1316254.3 (emmamglass/PATHGENN): Vitamin B6 metabolism
Organism: Veillonella parvula HSIVP1
6 reactions and 3 genes.
The model file names no subsystems; reactions are grouped by the subsystem or pathway that their identifiers have in BiGG, VMH, KEGG or MetaCyc, so a group may be only a fragment of its pathway.
The model names genes by KEGG entries, such as vpr:Vpar_0483. These are probably homologs, not this organism's own genes.

- ATP + Pyridoxal ⇌ ADP + Pyridoxal phosphate + H+ in the cytosol. Rxnbwi-11.D (EC 2.7.1.35), encoded by vpr:Vpar_0483.
- Pyridoxol + ATP ⇌ Pyridoxine phosphate + ADP + H+ in the cytosol. 2.7.1.35 (Plastidal) (EC 2.7.1.-), encoded by vpr:Vpar_0483.
- PM + ATP ⇌ Pyridoxamine phosphate + ADP + H+ in the cytosol. 2.7.1.35 (Plastidal), encoded by vpr:Vpar_0483.
- 4-(Phosphonooxy)-threonine + H2O → 4-Hydroxy-L-threonine + Phosphate in the cytosol. O-Phospho-4-hydroxy-L-threonine phospho-lyase (adding water) (EC 4.2.3.1), encoded by vpr:Vpar_1282.
- NAD + 4-(Phosphonooxy)-threonine ⇌ 2-Amino-3-oxo-4-phosphonooxybutyrate + NADH + H+ in the cytosol. NAD-dependent threonine 4-phosphate dehydrogenase (EC 1.1.1.262), encoded by rhj:HZY79_12550.
- H+ + 2-Amino-3-oxo-4-phosphonooxybutyrate → 3-Amino-2-oxopropyl phosphate + CO2 in the cytosol. rxn05116, encoded by rhj:HZY79_12550.